One subsystem of Methanosarcina_barkeri_str._fusaro_SEED_model (yw595/SEED), a genome-scale metabolic model of Methanosarcina barkeri str. Fusaro: 6 reactions and 3 genes.
The model file names no subsystems; reactions are grouped by the subsystem or pathway that their identifiers have in BiGG, VMH, KEGG or MetaCyc, so a group may be only a fragment of its pathway.

- L-Glutamine + Chorismate <-> L-Glutamate + ADC in the cytosol. chorismate:L-glutamine aminotransferase (EC 2.6.1.85), encoded by peg.2946.
- H2O + GTP -> Formamidopyrimidine nucleoside triphosphate in the cytosol. GTP 7,8-8,9-dihydrolase (EC 3.5.4.16), encoded by peg.1194.
- H2O + Formamidopyrimidine nucleoside triphosphate <-> Formate + H+ + 2,5-Diaminopyrimidine nucleoside triphosphate in the cytosol. Formamidopyrimidine nucleoside triphosphate 7,8-8,9-dihydrolase (EC 3.5.4.16), encoded by peg.1194.
- 2,5-Diaminopyrimidine nucleoside triphosphate <-> 2,5-Diamino-6-(5'-triphosphoryl-3',4'-trihydroxy-2'-oxopentyl)- amino-4-oxopyrimidine in the cytosol. GTP 7,8-8,9-dihydrolase (EC 3.5.4.16), encoded by peg.1194.
- 2,5-Diamino-6-(5'-triphosphoryl-3',4'-trihydroxy-2'-oxopentyl)- amino-4-oxopyrimidine -> H2O + 7,8-Dihydroneopterin 3'-triphosphate in the cytosol. 2-Amino-4-hydroxy-6-(erythro-1,2,3-trihydroxypropyl) (EC 3.5.4.16), encoded by peg.1194.
- 3 H2O + 7,8-Dihydroneopterin 3'-triphosphate -> 3 Phosphate + 3 H+ + Dihydroneopterin in the cytosol. 2-Amino-4-hydroxy-6-(erythro-1,2,3-trihydroxypropyl) (EC 3.1.3.1), encoded by peg.1240.

Subsystem: Folate biosynthesis